# Microbial metabolism in diverse environments - Buceros rhinoceros silvestris (rhinoceros hornbill)
KEGG pathway brhi01120
Organism: Buceros rhinoceros silvestris (rhinoceros hornbill) (Eukaryotes > Animals > Birds > other Telluraves)
Genes are placed on KEGG's reference pathway by orthology. The organism may not use every step.
Class: Pathway map

## Pentose phosphate pathway (Pentose phosphate cycle) (module M00004, complete in this genome)
Step 1: beta-D-Glucose 6-phosphate <=> D-Glucono-1,5-lactone 6-phosphate. beta-D-Glucose 6-phosphate + NADP+ <=> D-Glucono-1,5-lactone 6-phosphate + NADPH + H+ (R02736, EC 1.1.1.363, 1.1.1.49). Catalysed by hexose-6-phosphate dehydrogenase: H6PD (104496113).
Step 2: D-Glucono-1,5-lactone 6-phosphate <=> 6-Phospho-D-gluconate. D-Glucono-1,5-lactone 6-phosphate + H2O <=> 6-Phospho-D-gluconate (R02035, EC 3.1.1.31). Catalysed by hexose-6-phosphate dehydrogenase: H6PD.
Step 3: 6-Phospho-D-gluconate <=> D-Ribulose 5-phosphate. 6-Phospho-D-gluconate + NADP+ <=> D-Ribulose 5-phosphate + CO2 + NADPH + H+ (R01528, EC 1.1.1.44). Catalysed by 6-phosphogluconate dehydrogenase: PGD (104488132). Alternatively: 6-Phospho-D-gluconate + NAD+ <=> D-Ribulose 5-phosphate + CO2 + NADH + H+ (R10221, EC 1.1.1.343). Catalysed by 6-phosphogluconate dehydrogenase: PGD.
Step 4: D-Ribulose 5-phosphate <=> D-Xylulose 5-phosphate (R01529, EC 5.1.3.1). Catalysed by ribulose-phosphate 3-epimerase: 104502055.
Step 5: From the product of step 3: D-Ribulose 5-phosphate <=> D-Ribose 5-phosphate. D-Ribose 5-phosphate <=> D-Ribulose 5-phosphate (R01056, EC 5.3.1.6). Catalysed by ribose 5-phosphate isomerase A: RPIA (104489941).
Step 6: D-Ribose 5-phosphate + D-Xylulose 5-phosphate <=> Sedoheptulose 7-phosphate + D-Glyceraldehyde 3-phosphate. Sedoheptulose 7-phosphate + D-Glyceraldehyde 3-phosphate <=> D-Ribose 5-phosphate + D-Xylulose 5-phosphate (R01641, EC 2.2.1.1). Catalysed by transketolase: TKT (104501954).
Step 7: Sedoheptulose 7-phosphate + D-Glyceraldehyde 3-phosphate <=> D-Erythrose 4-phosphate + D-Fructose 6-phosphate (R08575, EC 2.2.1.2). Catalysed by transaldolase: TALDO1 (104491134).
Step 8: D-Erythrose 4-phosphate + D-Xylulose 5-phosphate <=> D-Fructose 6-phosphate + D-Glyceraldehyde 3-phosphate. D-Fructose 6-phosphate + D-Glyceraldehyde 3-phosphate <=> D-Erythrose 4-phosphate + D-Xylulose 5-phosphate (R01067, EC 2.2.1.1). Catalysed by transketolase: TKT.
Step 9: D-Fructose 6-phosphate <=> alpha-D-Glucose 6-phosphate. alpha-D-Glucose 6-phosphate <=> D-Fructose 6-phosphate (R13199, EC 5.3.1.9). Catalysed by glucose-6-phosphate isomerase: GPI (104488091).
Step 10: alpha-D-Glucose 6-phosphate <=> beta-D-Glucose 6-phosphate (R02739, EC 5.3.1.9). Catalysed by glucose-6-phosphate isomerase: GPI.

## Reductive pentose phosphate cycle (Calvin cycle) (module M00165, partly present)
Step 1: CO2 + D-Ribulose 1,5-bisphosphate <=> 3-Phospho-D-glycerate. Reaction R00024. No gene is listed for this step.
Step 2: 3-Phospho-D-glycerate <=> 3-Phospho-D-glyceroyl phosphate. ATP + 3-Phospho-D-glycerate <=> ADP + 3-Phospho-D-glyceroyl phosphate (R01512, EC 2.7.2.3). Catalysed by phosphoglycerate kinase: PGK1 (104491587).
Step 3: 3-Phospho-D-glyceroyl phosphate <=> D-Glyceraldehyde 3-phosphate. D-Glyceraldehyde 3-phosphate + Orthophosphate + NAD+ <=> 3-Phospho-D-glyceroyl phosphate + NADH + H+ (R01061, EC 1.2.1.12). Catalysed by glyceraldehyde 3-phosphate dehydrogenase (phosphorylating): GAPDH (104489518).
Step 4: D-Glyceraldehyde 3-phosphate <=> Glycerone phosphate (R01015, EC 5.3.1.1). Catalysed by triosephosphate isomerase (TIM): TPI1 (104497471).
Step 5: D-Glyceraldehyde 3-phosphate + Glycerone phosphate <=> D-Fructose 1,6-bisphosphate. D-Fructose 1,6-bisphosphate <=> Glycerone phosphate + D-Glyceraldehyde 3-phosphate (R01068, EC 4.1.2.13). Catalysed by fructose-bisphosphate aldolase, class I: ALDOB (104497354).
Step 6: D-Fructose 1,6-bisphosphate <=> D-Fructose 6-phosphate. D-Fructose 1,6-bisphosphate + H2O <=> D-Fructose 6-phosphate + Orthophosphate (R00762, EC 3.1.3.11). Catalysed by fructose-1,6-bisphosphatase I: FBP1 (104491707), 104492544.
Step 7: D-Fructose 6-phosphate + D-Glyceraldehyde 3-phosphate <=> D-Erythrose 4-phosphate + D-Xylulose 5-phosphate. Reaction R01067 (TKT), as in step 8 of module M00004.
Step 8: D-Erythrose 4-phosphate + Glycerone phosphate <=> Sedoheptulose 1,7-bisphosphate. Sedoheptulose 1,7-bisphosphate <=> Glycerone phosphate + D-Erythrose 4-phosphate (R01829, EC 4.1.2.13). Catalysed by fructose-bisphosphate aldolase, class I: ALDOB.
Step 9: From the product of step 7: D-Erythrose 4-phosphate + D-Fructose 6-phosphate <=> Sedoheptulose 7-phosphate + D-Glyceraldehyde 3-phosphate. Reaction R08575 (TALDO1), as in step 7 of module M00004.
Step 10: From the product of step 8: Sedoheptulose 1,7-bisphosphate <=> Sedoheptulose 7-phosphate. Reaction R01845. No gene is listed for this step.
Step 11: Sedoheptulose 7-phosphate + D-Glyceraldehyde 3-phosphate <=> D-Ribose 5-phosphate + D-Xylulose 5-phosphate. Reaction R01641 (TKT), as in step 6 of module M00004.
Step 12: D-Ribose 5-phosphate <=> D-Ribulose 5-phosphate. Reaction R01056 (RPIA), as in step 5 of module M00004.
Step 13: From the product of step 11: D-Xylulose 5-phosphate <=> D-Ribulose 5-phosphate. Reaction R01529 (104502055), as in step 4 of module M00004.
Step 14: D-Ribulose 5-phosphate <=> D-Ribulose 1,5-bisphosphate. Reaction R01523. No gene is listed for this step.

## Further reactions
Acetyl-CoA <=> Malonyl-CoA. ATP + Acetyl-CoA + HCO3- <=> ADP + Orthophosphate + Malonyl-CoA (R00742, EC 6.4.1.2). Catalysed by acetyl-CoA carboxylase / biotin carboxylase 2: 104495923; acetyl-CoA carboxylase / biotin carboxylase 1: 104494338.
3-Hydroxypropionyl-CoA <=> Propenoyl-CoA. 3-Hydroxypropionyl-CoA <=> Propenoyl-CoA + H2O (R03045, EC 4.2.1.17). Catalysed by enoyl-CoA hydratase: ECHS1 (104491894); enoyl-CoA hydratase / 3-hydroxyacyl-CoA dehydrogenase / 3,2-trans-enoyl-CoA isomerase: EHHADH (104495582); enoyl-CoA hydratase / long-chain 3-hydroxyacyl-CoA dehydrogenase: HADHA (104493296).
Propanoyl-CoA <=> (S)-Methylmalonyl-CoA. ATP + Propanoyl-CoA + HCO3- <=> ADP + Orthophosphate + (S)-Methylmalonyl-CoA (R01859, EC 6.4.1.3). Catalysed by propionyl-CoA carboxylase beta subunit: PCCB (104491688).
(S)-Methylmalonyl-CoA <=> (R)-Methylmalonyl-CoA. (R)-Methylmalonyl-CoA <=> (S)-Methylmalonyl-CoA (R02765, EC 5.1.99.1). Catalysed by methylmalonyl-CoA/ethylmalonyl-CoA epimerase: MCEE (104493500).
(R)-Methylmalonyl-CoA <=> Succinyl-CoA (R00833, EC 5.4.99.2). Catalysed by methylmalonyl-CoA mutase: MMUT (104496522).
Succinate <=> Fumarate. Quinone + Succinate <=> Hydroquinone + Fumarate (R02164, EC 1.3.5.1). Catalysed by succinate dehydrogenase (ubiquinone) flavoprotein subunit: SDHA (104488080); succinate dehydrogenase (ubiquinone) iron-sulfur subunit: SDHB (104497496); succinate dehydrogenase (ubiquinone) membrane anchor subunit: SDHD (104496435).
Fumarate <=> (S)-Malate. (S)-Malate <=> Fumarate + H2O (R01082, EC 4.2.1.2). Catalysed by fumarate hydratase, class II: FH (104492326).
Crotonoyl-CoA <=> (S)-3-Hydroxybutanoyl-CoA. (S)-3-Hydroxybutanoyl-CoA <=> Crotonoyl-CoA + H2O (R03026, EC 4.2.1.17). Catalysed by enoyl-CoA hydratase: ECHS1; enoyl-CoA hydratase / 3-hydroxyacyl-CoA dehydrogenase / 3,2-trans-enoyl-CoA isomerase: EHHADH; enoyl-CoA hydratase / long-chain 3-hydroxyacyl-CoA dehydrogenase: HADHA.
(S)-3-Hydroxybutanoyl-CoA <=> Acetoacetyl-CoA. (S)-3-Hydroxybutanoyl-CoA + NAD+ <=> Acetoacetyl-CoA + NADH + H+ (R01975, EC 1.1.1.35). Catalysed by 3-hydroxyacyl-CoA dehydrogenase: HADH (104496256); enoyl-CoA hydratase / 3-hydroxyacyl-CoA dehydrogenase / 3,2-trans-enoyl-CoA isomerase: EHHADH.
Acetoacetyl-CoA <=> Acetyl-CoA. 2 Acetyl-CoA <=> CoA + Acetoacetyl-CoA (R00238, EC 2.3.1.9). Catalysed by acetyl-CoA C-acetyltransferase: ACAT1 (104491578), ACAT2 (104496107).
Oxaloacetate <=> (S)-Malate. (S)-Malate + NAD+ <=> Oxaloacetate + NADH + H+ (R00342, EC 1.1.1.37). Catalysed by malate dehydrogenase: MDH1 (104502220); malate dehydrogenase: MDH2 (104492651).
2-Oxoglutarate <=> Isocitrate. Isocitrate + NADP+ <=> 2-Oxoglutarate + CO2 + NADPH + H+ (R00267, EC 1.1.1.42). Catalysed by isocitrate dehydrogenase: IDH1 (104492062).
Isocitrate <=> cis-Aconitate. Isocitrate <=> cis-Aconitate + H2O (R01900, EC 4.2.1.3). Catalysed by aconitate hydratase: ACO1 (104494916), ACO2 (104500104).
cis-Aconitate <=> Citrate. Citrate <=> cis-Aconitate + H2O (R01325, EC 4.2.1.3). Catalysed by aconitate hydratase: ACO1, ACO2.
Citrate <=> Acetyl-CoA. ATP + Citrate + CoA <=> ADP + Orthophosphate + Acetyl-CoA + Oxaloacetate (R00352, EC 2.3.3.8). Catalysed by ATP citrate (pro-S)-lyase: ACLY (104499649).
(2S)-Ethylmalonyl-CoA <=> (2R)-Ethylmalonyl-CoA (R09979, EC 5.1.99.1). Catalysed by methylmalonyl-CoA/ethylmalonyl-CoA epimerase: MCEE.
Isocitrate <=> Oxalosuccinate. Isocitrate + NADP+ <=> Oxalosuccinate + NADPH + H+ (R01899, EC 1.1.1.42). Catalysed by isocitrate dehydrogenase: IDH1.
Oxalosuccinate <=> 2-Oxoglutarate. Oxalosuccinate <=> 2-Oxoglutarate + CO2 (R00268, EC 1.1.1.42). Catalysed by isocitrate dehydrogenase: IDH1.
2-Oxoglutarate <=> L-Glutamate. L-Glutamate + NADP+ + H2O <=> 2-Oxoglutarate + Ammonia + NADPH + H+ (R00248, EC 1.4.1.3). Catalysed by glutamate dehydrogenase (NAD(P)+): GLUD1 (104492072).
L-2-Aminoadipate <=> 2-Oxoadipate. L-2-Aminoadipate + 2-Oxoglutarate <=> 2-Oxoadipate + L-Glutamate (R01939, EC 2.6.1.39). Catalysed by kynurenine/2-aminoadipate aminotransferase: 104488300.
Glycine <=> L-Serine. 5,10-Methylenetetrahydrofolate + Glycine + H2O <=> Tetrahydrofolate + L-Serine (R00945, EC 2.1.2.1). Catalysed by glycine hydroxymethyltransferase: SHMT1 (104498608).
L-Serine <=> Hydroxypyruvate. L-Serine + Glyoxylate <=> Hydroxypyruvate + Glycine (R00588, EC 2.6.1.45). Catalysed by alanine-glyoxylate transaminase / serine-glyoxylate transaminase / serine-pyruvate transaminase: AGXT (104494553).
Hydroxypyruvate <=> D-Glycerate. D-Glycerate + NAD+ <=> Hydroxypyruvate + NADH + H+ (R01388, EC 1.1.1.81). Catalysed by glyoxylate/hydroxypyruvate reductase: GRHPR (104496886).
D-Glycerate <=> 2-Phospho-D-glycerate. D-Glycerate + ATP <=> 2-Phospho-D-glycerate + ADP (R08572, EC 2.7.1.165). Catalysed by glycerate 2-kinase: GLYCTK (104498233).
2-Phospho-D-glycerate <=> Phosphoenolpyruvate. 2-Phospho-D-glycerate <=> Phosphoenolpyruvate + H2O (R00658, EC 4.2.1.11). Catalysed by enolase 1/2/3: ENO2 (104490015), 104500304.
5-Carboxy-2-pentenoyl-CoA <=> (3S)-3-Hydroxyadipyl-CoA. 5-Carboxy-2-pentenoyl-CoA + H2O <=> (3S)-3-Hydroxyadipyl-CoA (R06942, EC 4.2.1.17). Catalysed by enoyl-CoA hydratase: ECHS1; enoyl-CoA hydratase / 3-hydroxyacyl-CoA dehydrogenase / 3,2-trans-enoyl-CoA isomerase: EHHADH; enoyl-CoA hydratase / long-chain 3-hydroxyacyl-CoA dehydrogenase: HADHA.
(3S)-3-Hydroxyadipyl-CoA <=> 3-Oxoadipyl-CoA. (3S)-3-Hydroxyadipyl-CoA + NAD+ <=> 3-Oxoadipyl-CoA + NADH + H+ (R06941, EC 1.1.1.35). Catalysed by 3-hydroxyacyl-CoA dehydrogenase: HADH; enoyl-CoA hydratase / 3-hydroxyacyl-CoA dehydrogenase / 3,2-trans-enoyl-CoA isomerase: EHHADH.
Oxaloacetate <=> L-Aspartate. L-Aspartate + 2-Oxoglutarate <=> Oxaloacetate + L-Glutamate (R00355, EC 2.6.1.1). Catalysed by aspartate aminotransferase, cytoplasmic: GOT1 (104499071); aspartate aminotransferase, mitochondrial: GOT2 (104496677).
Pyruvate <=> L-Alanine. L-Alanine + 2-Oxoglutarate <=> Pyruvate + L-Glutamate (R00258, EC 2.6.1.2). Catalysed by alanine transaminase: GPT2 (104498371).
Acetate <=> Acetyl-CoA. ATP + Acetate + CoA <=> AMP + Diphosphate + Acetyl-CoA (R00235, EC 6.2.1.1). Catalysed by acetyl-CoA synthetase: ACSS1 (104497388), ACSS2 (104499183).
Formate + Tetrahydrofolate <=> 10-Formyltetrahydrofolate. Tetrahydrofolate + Formate + ATP <=> ADP + Orthophosphate + 10-Formyltetrahydrofolate (R00943, EC 6.3.4.3). Catalysed by methylenetetrahydrofolate dehydrogenase (NADP+) / methenyltetrahydrofolate cyclohydrolase / formyltetrahydrofolate synthetase: MTHFD1 (104497789).
10-Formyltetrahydrofolate <=> 5,10-Methenyltetrahydrofolate. 5,10-Methenyltetrahydrofolate + H2O <=> 10-Formyltetrahydrofolate + H+ (R01655, EC 3.5.4.9). Catalysed by methylenetetrahydrofolate dehydrogenase (NADP+) / methenyltetrahydrofolate cyclohydrolase / formyltetrahydrofolate synthetase: MTHFD1.
5,10-Methenyltetrahydrofolate <=> 5,10-Methylenetetrahydrofolate. 5,10-Methylenetetrahydrofolate + NADP+ <=> 5,10-Methenyltetrahydrofolate + NADPH (R01220, EC 1.5.1.5). Catalysed by methylenetetrahydrofolate dehydrogenase (NADP+) / methenyltetrahydrofolate cyclohydrolase / formyltetrahydrofolate synthetase: MTHFD1.
(2R)-3-Sulfolactate <=> 3-Sulfopyruvate. (2R)-3-Sulfolactate + NAD+ <=> 3-Sulfopyruvate + NADH + H+ (R07136, EC 1.1.1.37). Catalysed by malate dehydrogenase: MDH1; malate dehydrogenase: MDH2.
3-Oxopropanoate <=> Acetyl-CoA. 3-Oxopropanoate + CoA + NAD+ <=> Acetyl-CoA + CO2 + NADH + H+ (R00705, EC 1.2.1.18, 1.2.1.27). Catalysed by malonate-semialdehyde dehydrogenase (acetylating) / methylmalonate-semialdehyde dehydrogenase: ALDH6A1 (104500048).
3-Oxopropanoate <=> Acetyl-CoA. 3-Oxopropanoate + CoA + NADP+ <=> Acetyl-CoA + CO2 + NADPH + H+ (R00706, EC 1.2.1.18). Catalysed by malonate-semialdehyde dehydrogenase (acetylating) / methylmalonate-semialdehyde dehydrogenase: ALDH6A1.
D-Fructose 6-phosphate <=> D-Fructose 1,6-bisphosphate. ATP + D-Fructose 6-phosphate <=> ADP + D-Fructose 1,6-bisphosphate (R00756, EC 2.7.1.11). Catalysed by 6-phosphofructokinase 1: PFKL (104495504), PFKP (104498638).
(S)-Malate <=> Pyruvate + CO2. (S)-Malate + NADP+ <=> Pyruvate + CO2 + NADPH + H+ (R00216, EC 1.1.1.40). Catalysed by malate dehydrogenase (oxaloacetate-decarboxylating)(NADP+): ME3 (104496723), 104498571.
Sulfate <=> Adenylyl sulfate. ATP + Sulfate <=> Diphosphate + Adenylyl sulfate (R00529, EC 2.7.7.4). Catalysed by 3'-phosphoadenosine 5'-phosphosulfate synthase: 104487903, PAPSS2 (104495088).
Adenylyl sulfate <=> 3'-Phosphoadenylyl sulfate. ATP + Adenylyl sulfate <=> ADP + 3'-Phosphoadenylyl sulfate (R00509, EC 2.7.1.25). Catalysed by 3'-phosphoadenosine 5'-phosphosulfate synthase: 104487903, PAPSS2.
Acetaldehyde <=> Acetate. Acetaldehyde + NAD+ + H2O <=> Acetate + NADH + H+ (R00710, EC 1.2.1.3). Catalysed by aldehyde dehydrogenase (NAD+): ALDH2 (104492173), ALDH3A2 (104500253); aldehyde dehydrogenase family 9 member A1: ALDH9A1 (104496263).
Acetaldehyde <=> Acetate. Acetaldehyde + NADP+ + H2O <=> Acetate + NADPH + H+ (R00711, EC 1.2.1.5). Catalysed by aldehyde dehydrogenase (NAD(P)+): 104489261.
Ethylene oxide <=> Ethylene glycol. Ethylene oxide + H2O <=> Ethylene glycol (R05842, EC 3.3.2.10). Catalysed by soluble epoxide hydrolase / lipid-phosphate phosphatase: EPHX2 (104487938).
Glycolate <=> Glyoxylate. Glycolate + NADP+ <=> Glyoxylate + NADPH + H+ (R00465, EC 1.1.1.79). Catalysed by glyoxylate/hydroxypyruvate reductase: GRHPR.
Glycolate <=> Glyoxylate. Glycolate + Oxygen <=> Glyoxylate + Hydrogen peroxide (R00475, EC 1.1.3.15). Catalysed by (S)-2-hydroxy-acid oxidase: HAO1 (104488883), HAO2 (104498261).
Succinate <=> Succinyl-CoA. ITP + Succinate + CoA <=> IDP + Orthophosphate + Succinyl-CoA (R00727, EC 6.2.1.4). Catalysed by succinyl-CoA synthetase alpha subunit: SUCLG1 (104488220); succinyl-CoA synthetase beta subunit: SUCLG2 (104489337), SUCLA2 (104501214).
Fumarate + Acetoacetate <=> 4-Fumarylacetoacetate. Acetoacetate + Fumarate <=> 4-Fumarylacetoacetate + H2O (R01364, EC 3.7.1.2). Catalysed by fumarylacetoacetase: FAH (104497827).
Pyruvate <=> Phosphoenolpyruvate. ATP + Pyruvate <=> ADP + Phosphoenolpyruvate (R00200, EC 2.7.1.40). Catalysed by pyruvate kinase: 104499870.
Pyruvate <=> Acetyl-CoA. Pyruvate + CoA + NAD+ <=> Acetyl-CoA + CO2 + NADH + H+ (R00209, EC 1.2.1.104). Catalysed by pyruvate dehydrogenase E1 component subunit alpha: PDHA1 (104499371); pyruvate dehydrogenase E1 component subunit beta: PDHB (104494521); dihydrolipoyl dehydrogenase: DLD (104491300); pyruvate dehydrogenase E2 component (dihydrolipoyllysine-residue acetyltransferase): DLAT (104488144).
Succinate semialdehyde <=> Succinate. Succinate semialdehyde + NAD+ + H2O <=> Succinate + NADH + H+ (R00713, EC 1.2.1.24). Catalysed by succinate-semialdehyde dehydrogenase: ALDH5A1 (104498184).
Oxaloacetate <=> Phosphoenolpyruvate. GTP + Oxaloacetate <=> GDP + Phosphoenolpyruvate + CO2 (R00431, EC 4.1.1.32). Catalysed by phosphoenolpyruvate carboxykinase (GTP): PCK1 (104494515).
Oxaloacetate <=> Phosphoenolpyruvate. ITP + Oxaloacetate <=> IDP + Phosphoenolpyruvate + CO2 (R00726, EC 4.1.1.32). Catalysed by phosphoenolpyruvate carboxykinase (GTP): PCK1.
L-Glutamate <=> 2-Oxoglutarate. L-Glutamate + NAD+ + H2O <=> 2-Oxoglutarate + Ammonia + NADH + H+ (R00243, EC 1.4.1.3). Catalysed by glutamate dehydrogenase (NAD(P)+): GLUD1.
2-Oxoglutarate <=> Succinyl-CoA. 2-Oxoglutarate + CoA + NAD+ <=> Succinyl-CoA + CO2 + NADH + H+ (R08549, EC 1.2.1.105). Catalysed by 2-oxoglutarate dehydrogenase E1 component: OGDHL (104497818); dihydrolipoyl dehydrogenase: DLD; 2-oxoglutarate dehydrogenase E2 component (dihydrolipoamide succinyltransferase): DLST (104501893).
L-Glutamate <=> 4-Aminobutanoate. L-Glutamate <=> 4-Aminobutanoate + CO2 (R00261, EC 4.1.1.15). Catalysed by glutamate decarboxylase: GAD1 (104491383), 104492080.
4-Aminobutanoate <=> Succinate semialdehyde. 4-Aminobutanoate + 2-Oxoglutarate <=> Succinate semialdehyde + L-Glutamate (R01648, EC 2.6.1.19). Catalysed by 4-aminobutyrate aminotransferase / (S)-3-amino-2-methylpropionate transaminase: ABAT (104493289).
L-Glutamate <=> L-Glutamyl-tRNA(Glu). tRNA(Glu) + L-Glutamate + ATP <=> L-Glutamyl-tRNA(Glu) + Diphosphate + AMP (R05578, EC 6.1.1.17). Catalysed by glutamyl-tRNA synthetase: EARS2 (104492724); bifunctional glutamyl/prolyl-tRNA synthetase: 104497228.
Porphobilinogen <=> Hydroxymethylbilane. 4 Porphobilinogen + H2O <=> Hydroxymethylbilane + 4 Ammonia (R00084, EC 2.5.1.61). Catalysed by hydroxymethylbilane synthase: HMBS (104495698).
Hydroxymethylbilane <=> Uroporphyrinogen III. Hydroxymethylbilane <=> Uroporphyrinogen III + H2O (R03165, EC 4.2.1.75). Catalysed by uroporphyrinogen-III synthase: UROS (104490109).
Isocitrate <=> 2-Oxoglutarate. Isocitrate + NAD+ <=> 2-Oxoglutarate + CO2 + NADH + H+ (R00709, EC 1.1.1.41). Catalysed by isocitrate dehydrogenase (NAD+): IDH3A (104488171).
D-Ribose 5-phosphate <=> 5-Phospho-alpha-D-ribose 1-diphosphate. ATP + D-Ribose 5-phosphate <=> AMP + 5-Phospho-alpha-D-ribose 1-diphosphate (R01049, EC 2.7.6.1). Catalysed by ribose-phosphate pyrophosphokinase: 104491043, 104497295.
L-Serine <=> 5,10-Methylenetetrahydromethanopterin. L-Serine + 5,6,7,8-Tetrahydromethanopterin <=> 5,10-Methylenetetrahydromethanopterin + Glycine + H2O (R09099, EC 2.1.2.1). Catalysed by glycine hydroxymethyltransferase: SHMT1.
2-Phospho-D-glycerate <=> 3-Phospho-D-glycerate (R01518, EC 5.4.2.11). Catalysed by 2,3-bisphosphoglycerate-dependent phosphoglycerate mutase: PGAM1 (104494898); bisphosphoglycerate/phosphoglycerate mutase: BPGM (104489910).
alpha-D-Glucose 6-phosphate <=> beta-D-Fructose 6-phosphate (R02740, EC 5.3.1.9). Catalysed by glucose-6-phosphate isomerase: GPI.
Homogentisate <=> 4-Maleylacetoacetate. Homogentisate + Oxygen <=> 4-Maleylacetoacetate (R02519, EC 1.13.11.5). Catalysed by homogentisate 1,2-dioxygenase: HGD (104493977).
4-Maleylacetoacetate <=> 4-Fumarylacetoacetate (R03181, EC 5.2.1.2). Catalysed by maleylacetoacetate isomerase: GSTZ1 (104491842).
3-Fumarylpyruvate <=> Fumarate + Pyruvate. 3-Fumarylpyruvate + H2O <=> Fumarate + Pyruvate (R01085, EC 3.7.1.5). Catalysed by acylpyruvate hydrolase: FAHD1 (104495212).
S-(Hydroxymethyl)glutathione <=> S-Formylglutathione. S-(Hydroxymethyl)glutathione + NAD+ <=> S-Formylglutathione + NADH + H+ (R06983, EC 1.1.1.284). Catalysed by S-(hydroxymethyl)glutathione dehydrogenase / alcohol dehydrogenase: ADH5 (104500931).
S-Formylglutathione <=> Formate. S-Formylglutathione + H2O <=> Formate + Glutathione (R00527, EC 3.1.2.12). Catalysed by S-formylglutathione hydrolase: ESD (104489185).
D-Gluconic acid <=> 6-Phospho-D-gluconate. ATP + D-Gluconic acid <=> ADP + 6-Phospho-D-gluconate (R01737, EC 2.7.1.12). Catalysed by gluconokinase: IDNK (104488128).
Xanthine <=> Urate. Xanthine + NAD+ + H2O <=> Urate + NADH + H+ (R02103, EC 1.17.1.4). Catalysed by xanthine dehydrogenase/oxidase: 104490383, XDH (104491493).
Urate <=> 5-Hydroxyisourate. Urate + Oxygen + H2O <=> 5-Hydroxyisourate + Hydrogen peroxide (R02106, EC 1.7.3.3). Catalysed by urate oxidase: 104489179.
Ammonia <=> L-Glutamine. ATP + L-Glutamate + Ammonia <=> ADP + Orthophosphate + L-Glutamine (R00253, EC 6.3.1.2). Catalysed by glutamine synthetase: GLUL (104499072), 104501345.
1,3,7-Trimethyluric acid <=> 3,6,8-Trimethylallantoin. 1,3,7-Trimethyluric acid + Oxygen + 2 H2O <=> 3,6,8-Trimethylallantoin + CO2 + Hydrogen peroxide (R07981, EC 1.7.3.3). Catalysed by urate oxidase: 104489179.
3'-Phosphoadenylyl sulfate <=> Adenylyl sulfate. 3'-Phosphoadenylyl sulfate + H2O <=> Adenylyl sulfate + Orthophosphate (R00508, EC 3.1.3.7). Catalysed by 3'(2'), 5'-bisphosphate nucleotidase: BPNT1 (104499538); Golgi-resident PAP phosphatase: BPNT2 (104497646).
Hydrogen sulfide <=> S-Sulfanylglutathione. Hydrogen sulfide + Glutathione + Quinone <=> S-Sulfanylglutathione + Hydroquinone (R11929, EC 1.8.5.8). Catalysed by eukaryotic sulfide quinone oxidoreductase: SQOR (104488226).
Methanethiol <=> Hydrogen sulfide. Methanethiol + Oxygen + H2O <=> Hydrogen sulfide + Formaldehyde + Hydrogen peroxide (R01851, EC 1.8.3.4). Catalysed by methanethiol oxidase: SELENBP1 (104497843).
Thiosulfate <=> Sulfite. Thiosulfate + Cyanide ion <=> Sulfite + Thiocyanate (R01931, EC 2.8.1.1). Catalysed by thiosulfate/3-mercaptopyruvate sulfurtransferase: TST (104489086), MPST (104501021).
Carbamoyl phosphate <=> Ammonia + CO2. 2 ATP + Ammonia + CO2 + H2O <=> 2 ADP + Orthophosphate + Carbamoyl phosphate (R00149, EC 6.3.4.16). Catalysed by carbamoyl-phosphate synthase (ammonia): CPS1 (104497824).
D-Glucose 1-phosphate <=> UDP-glucose. UTP + D-Glucose 1-phosphate <=> Diphosphate + UDP-glucose (R00289, EC 2.7.7.9). Catalysed by UTP--glucose-1-phosphate uridylyltransferase: UGP2 (104499740).
UDP-glucose <=> UDP-glucuronate. UDP-glucose + H2O + 2 NAD+ <=> UDP-glucuronate + 2 NADH + 2 H+ (R00286, EC 1.1.1.22). Catalysed by UDPglucose 6-dehydrogenase: UGDH (104501144).
O-Phospho-L-serine <=> L-Serine. O-Phospho-L-serine + H2O <=> L-Serine + Orthophosphate (R00582, EC 3.1.3.3). Catalysed by phosphoserine phosphatase: PSPH (104495314).
Ethanol <=> Acetaldehyde. Ethanol + NADP+ <=> Acetaldehyde + NADPH + H+ (R00746, EC 1.1.1.2). Catalysed by alcohol dehydrogenase (NADP+): AKR1A1 (104489362).
Ethanol <=> Acetaldehyde. Ethanol + NAD+ <=> Acetaldehyde + NADH + H+ (R00754, EC 1.1.1.1). Catalysed by S-(hydroxymethyl)glutathione dehydrogenase / alcohol dehydrogenase: ADH5.
D-Fructose 1-phosphate <=> Glycerone phosphate. D-Fructose 1-phosphate <=> Glycerone phosphate + D-Glyceraldehyde (R02568, EC 4.1.2.13). Catalysed by fructose-bisphosphate aldolase, class I: ALDOB.
alpha-D-Glucose <=> beta-D-Glucose (R01602, EC 5.1.3.3). Catalysed by aldose 1-epimerase: GALM (104497803).
D-Glucono-1,5-lactone <=> D-Gluconic acid. D-Glucono-1,5-lactone + H2O <=> D-Gluconic acid (R01519, EC 3.1.1.17). Catalysed by gluconolactonase: RGN (104497933), 104500286.
beta-D-Glucose <=> beta-D-Glucose 6-phosphate. ATP + beta-D-Glucose <=> ADP + beta-D-Glucose 6-phosphate (R01600, EC 2.7.1.1). Catalysed by hexokinase: HK2 (104493166), HKDC1 (104495701), HK1 (104499385).
alpha-D-Glucose <=> alpha-D-Glucose 6-phosphate. ATP + alpha-D-Glucose <=> ADP + alpha-D-Glucose 6-phosphate (R01786, EC 2.7.1.1). Catalysed by hexokinase: HK2, HKDC1, HK1.
D-Glucose 1-phosphate <=> alpha-D-Glucose 6-phosphate (R00959, EC 5.4.2.2). Catalysed by phosphoglucomutase: PGM1 (104500147); phosphoglucomutase / phosphopentomutase: PGM2 (104501122).
Butanoyl-CoA <=> Crotonoyl-CoA. Butanoyl-CoA + FAD <=> FADH2 + Crotonoyl-CoA (R01175, EC 1.3.8.1). Catalysed by butyryl-CoA dehydrogenase: ACADS (104495262).
Benzoyl phosphate <=> Benzoate. Benzoyl phosphate + H2O <=> Benzoate + Orthophosphate (R01421, EC 3.6.1.7). Catalysed by acylphosphatase: ACYP1 (104488140), ACYP2 (104492604).
(S)-Lactate <=> Pyruvate. (S)-Lactate + NAD+ <=> Pyruvate + NADH + H+ (R00703, EC 1.1.1.27). Catalysed by L-lactate dehydrogenase: LDHB (104494502), 104496061.
epsilon-Caprolactone <=> 6-Hydroxyhexanoic acid. epsilon-Caprolactone + H2O <=> 6-Hydroxyhexanoic acid (R03751, EC 3.1.1.17). Catalysed by gluconolactonase: RGN, 104500286.
6-Hydroxyhexanoic acid <=> Adipate semialdehyde. 6-Hydroxyhexanoic acid + NADP+ <=> Adipate semialdehyde + NADPH + H+ (R05231, EC 1.1.1.2). Catalysed by alcohol dehydrogenase (NADP+): AKR1A1.
3-Hydroxy-3-(4-methylpent-3-en-1-yl)glutaryl-CoA <=> 7-Methyl-3-oxo-6-octenoyl-CoA. 3-Hydroxy-3-(4-methylpent-3-en-1-yl)glutaryl-CoA <=> 7-Methyl-3-oxo-6-octenoyl-CoA + Acetate (R08090, EC 4.1.3.4). Catalysed by hydroxymethylglutaryl-CoA lyase: 104496912, HMGCL (104499166).
3-Hydroxy-5-methylhex-4-enoyl-CoA <=> 5-Methyl-3-oxo-4-hexenoyl-CoA. 3-Hydroxy-5-methylhex-4-enoyl-CoA + NAD+ <=> 5-Methyl-3-oxo-4-hexenoyl-CoA + NADH + H+ (R08094, EC 1.1.1.35). Catalysed by 3-hydroxyacyl-CoA dehydrogenase: HADH.
O-Phospho-L-serine <=> 3-Phosphonooxypyruvate. O-Phospho-L-serine + 2-Oxoglutarate <=> 3-Phosphonooxypyruvate + L-Glutamate (R04173, EC 2.6.1.52). Catalysed by phosphoserine aminotransferase: PSAT1 (104494461).
Chloroacetaldehyde <=> Chloroacetic acid. Chloroacetaldehyde + NAD+ + H2O <=> Chloroacetic acid + NADH + H+ (R05286, EC 1.2.1.3). Catalysed by aldehyde dehydrogenase (NAD+): ALDH2, ALDH3A2.
trans-3-Chloro-2-propene-1-ol <=> trans-3-Chloroallyl aldehyde. trans-3-Chloro-2-propene-1-ol + NAD+ <=> trans-3-Chloroallyl aldehyde + NADH + H+ (R05233, EC 1.1.1.1). Catalysed by S-(hydroxymethyl)glutathione dehydrogenase / alcohol dehydrogenase: ADH5.
trans-3-Chloroallyl aldehyde <=> trans-3-Chloroacrylic acid. trans-3-Chloroallyl aldehyde + H2O <=> trans-3-Chloroacrylic acid + 2 H+ (R05237, EC 1.2.1.3). Catalysed by aldehyde dehydrogenase (NAD+): ALDH2, ALDH3A2.
cis-3-Chloro-2-propene-1-ol <=> cis-3-Chloroallyl aldehyde. cis-3-Chloro-2-propene-1-ol + NAD+ <=> cis-3-Chloroallyl aldehyde + NADH + H+ (R05234, EC 1.1.1.1). Catalysed by S-(hydroxymethyl)glutathione dehydrogenase / alcohol dehydrogenase: ADH5.
cis-3-Chloroallyl aldehyde <=> cis-3-Chloroacrylic acid. cis-3-Chloroallyl aldehyde + H2O <=> cis-3-Chloroacrylic acid + 2 H+ (R05238, EC 1.2.1.3). Catalysed by aldehyde dehydrogenase (NAD+): ALDH2, ALDH3A2.
Phenylacetaldehyde <=> Phenylacetic acid. Phenylacetaldehyde + NAD+ + H2O <=> Phenylacetic acid + NADH + H+ (R02536, EC 1.2.1.5). Catalysed by aldehyde dehydrogenase (NAD(P)+): 104489261.
Phenylacetaldehyde <=> Phenylacetic acid. Phenylacetaldehyde + NADP+ + H2O <=> Phenylacetic acid + NADPH + H+ (R02537, EC 1.2.1.5). Catalysed by aldehyde dehydrogenase (NAD(P)+): 104489261.
1-Hydroxymethylnaphthalene <=> 1-Naphthaldehyde. 1-Hydroxymethylnaphthalene + NAD+ <=> 1-Naphthaldehyde + NADH + H+ (R06917, EC 1.1.1.1). Catalysed by S-(hydroxymethyl)glutathione dehydrogenase / alcohol dehydrogenase: ADH5.
(2-Naphthyl)methanol <=> 2-Naphthaldehyde. (2-Naphthyl)methanol + NAD+ <=> 2-Naphthaldehyde + NADH + H+ (R06927, EC 1.1.1.1). Catalysed by S-(hydroxymethyl)glutathione dehydrogenase / alcohol dehydrogenase: ADH5.
2,4-Diamino-6-nitrotoluene <=> 4-Acetamido-2-amino-6-nitrotoluene. 2,4-Diamino-6-nitrotoluene + Acetyl-CoA <=> 4-Acetamido-2-amino-6-nitrotoluene + CoA (R08036, EC 2.3.1.5). Catalysed by arylamine N-acetyltransferase: 104502124, 104502125, 104502126.

## Other genes on the map
AMACR (104492481): alpha-methylacyl-CoA racemase [K01796; EC 5.1.99.4]
PDHX (104491559): pyruvate dehydrogenase protein X component, mitochondrial [K13997]

## Modules complete in this genome
Pentose phosphate pathway (Pentose phosphate cycle) (M00004)
Pentose phosphate pathway, oxidative phase, glucose-6P => ribulose-5P (M00006)
Pentose phosphate pathway, non-oxidative phase, fructose-6P => ribose-5P (M00007)
